Fructose and mannose metabolism - Novosphingobium sp. EMRT-2
KEGG pathway nor00051
Organism: Novosphingobium sp. EMRT-2 (Prokaryotes > Bacteria > Alphaproteobacteria > Novosphingobium)
Derived from the reference map by orthology, which does not show that the pathway is active here.
Class: Metabolism > Carbohydrate metabolism

GDP-Man biosynthesis, Fru-6P => GDP-Man (module M01000, complete in this genome)
1. D-Fructose 6-phosphate <=> D-Mannose 6-phosphate. D-Mannose 6-phosphate <=> D-Fructose 6-phosphate (R00772, EC 5.3.1.8). Catalysed by mannose-6-phosphate isomerase: FA702_05545.
2. D-Mannose 6-phosphate <=> D-Mannose 1-phosphate (R01818, EC 5.4.2.8). Catalysed by phosphomannomutase: FA702_12405, FA702_09655.
3. D-Mannose 1-phosphate => GDP-mannose. GTP + D-Mannose 1-phosphate <=> Diphosphate + GDP-mannose (R00885, EC 2.7.7.13). Catalysed by mannose-1-phosphate guanylyltransferase: FA702_05550.

GDP-L-Fuc biosynthesis, GDP-Man => GDP-L-Fuc (module M01016, complete in this genome)
1. GDP-mannose => GDP-4-dehydro-6-deoxy-D-mannose. GDP-mannose <=> GDP-4-dehydro-6-deoxy-D-mannose + H2O (R00888, EC 4.2.1.47). Catalysed by GDPmannose 4,6-dehydratase: gmd (FA702_05820).
2. GDP-4-dehydro-6-deoxy-D-mannose => GDP-L-fucose. GDP-L-fucose + NADP+ <=> GDP-4-dehydro-6-deoxy-D-mannose + NADPH + H+ (R05692, EC 1.1.1.271). Catalysed by GDP-L-fucose synthase: FA702_05815.

Further reactions
* D-Fructose => D-Fructose 6-phosphate. ATP + D-Fructose <=> ADP + D-Fructose 6-phosphate (R00760, EC 2.7.1.4). Catalysed by fructokinase: FA702_20920.
* D-Fructose 1,6-bisphosphate => D-Fructose 6-phosphate. D-Fructose 1,6-bisphosphate + H2O <=> D-Fructose 6-phosphate + Orthophosphate (R00762, EC 3.1.3.11). Catalysed by fructose-1,6-bisphosphatase II / sedoheptulose-1,7-bisphosphatase: glpX (FA702_12355).
* D-Fructose 1,6-bisphosphate <=> D-Glyceraldehyde 3-phosphate. D-Fructose 1,6-bisphosphate <=> Glycerone phosphate + D-Glyceraldehyde 3-phosphate (R01068, EC 4.1.2.13). Catalysed by fructose-bisphosphate aldolase, class I: FA702_01935.
* D-Glyceraldehyde 3-phosphate <=> Glycerone phosphate (R01015, EC 5.3.1.1). Catalysed by triosephosphate isomerase (TIM): FA702_02975.
* D-Fructose 1-phosphate <=> Glycerone phosphate + D-Glyceraldehyde (R02568, EC 4.1.2.13). Catalysed by fructose-bisphosphate aldolase, class I: FA702_01935.
* D-Mannose => D-Mannose 6-phosphate. Protein N(pi)-phospho-L-histidine + D-Mannose <=> Protein histidine + D-Mannose 6-phosphate (R02630, EC 2.7.1.191). Catalysed by mannose PTS system EIIA component: FA702_16150.
* (Alginate)n <=> Oligouronide with 4-deoxy-alpha-L-erythro-hex-4-enopyranuronosyl group (R03706, EC 4.2.2.3). Catalysed by poly(beta-D-mannuronate) lyase: FA702_05795.
* 2,4-Diketo-3-deoxy-L-fuconate => (S)-Lactate. 2,4-Diketo-3-deoxy-L-fuconate + H2O <=> (S)-Lactate + Pyruvate (R10691, EC 3.7.1.26). Catalysed by 2,4-didehydro-3-deoxy-L-rhamnonate hydrolase: FA702_19020.
* alpha-D-Glucose <=> D-Fructose (R00878, EC 5.3.1.5). Catalysed by xylose isomerase: xylA (FA702_20200).
* D-Allose 6-phosphate <=> D-Allulose 6-phosphate (R09030, EC 5.3.1.6). Catalysed by ribose 5-phosphate isomerase B: rpiB (FA702_04120).

Modules complete in this genome
* GDP-L-Fuc biosynthesis, GDP-Man => GDP-L-Fuc (M01016)
* GDP-Man biosynthesis, Fru-6P => GDP-Man (M01000)
